# Fluorobenzoate degradation - Rhodococcus sp. PBTS 1
KEGG pathway rhu00364
Organism: Rhodococcus sp. PBTS 1 (Prokaryotes > Bacteria > Actinomycetota > Rhodococcus)
Genes are placed on KEGG's reference pathway by orthology. The organism may not use every step.
Class: Metabolism > Xenobiotics biodegradation and metabolism

[Reactions]
- 2-Fluorobenzoate => 2-Fluorocyclohexadiene-cis,cis-1,2-diol-1-carboxylate. 2-Fluorobenzoate + NADH + H+ + Oxygen <=> 2-Fluorocyclohexadiene-cis,cis-1,2-diol-1-carboxylate + NAD+ (R08100, EC 1.14.12.10). Catalysed by benzoate/toluate 1,2-dioxygenase subunit alpha: cbdA (A3Q40_00992); benzoate/toluate 1,2-dioxygenase subunit beta: cbdB (A3Q40_00993); benzoate/toluate 1,2-dioxygenase reductase component: benC (A3Q40_00994).
- 2-Fluorobenzoate => 6-Fluorocyclohexadiene-cis,cis-1,2-diol-1-carboxylate. 2-Fluorobenzoate + NADH + H+ + Oxygen <=> 6-Fluorocyclohexadiene-cis,cis-1,2-diol-1-carboxylate + NAD+ (R08101, EC 1.14.12.10). Catalysed by benzoate/toluate 1,2-dioxygenase subunit alpha: cbdA; benzoate/toluate 1,2-dioxygenase subunit beta: cbdB; benzoate/toluate 1,2-dioxygenase reductase component: benC.
- 3-Fluorocatechol => 2-Fluoro-cis,cis-muconate. 3-Fluorocatechol + Oxygen <=> 2-Fluoro-cis,cis-muconate (R08114, EC 1.13.11.1). Catalysed by catechol 1,2-dioxygenase: clcA_1 (A3Q40_00989), clcA_2 (A3Q40_03005).
- 5-Fluoromuconolactone => 2-Maleylacetate. 5-Fluoromuconolactone + H2O <=> 2-Maleylacetate + Hydrofluoric acid (R08120, EC 3.1.1.45). Catalysed by carboxymethylenebutenolidase: A3Q40_03607.
- 4-Fluorocatechol => 3-Fluoro-cis,cis-muconate. 4-Fluorocatechol + Oxygen <=> 3-Fluoro-cis,cis-muconate (R08115, EC 1.13.11.1). Catalysed by catechol 1,2-dioxygenase: clcA_1, clcA_2.
- 4-Fluoromuconolactone => 2-Maleylacetate. 4-Fluoromuconolactone + H2O <=> 2-Maleylacetate + Hydrofluoric acid (R08121, EC 3.1.1.45). Catalysed by carboxymethylenebutenolidase: A3Q40_03607.
- 3-Fluorobenzoate => 3-Fluorocyclohexadiene-cis,cis-1,2-diol-1-carboxylate. 3-Fluorobenzoate + NADH + Oxygen + H+ <=> 3-Fluorocyclohexadiene-cis,cis-1,2-diol-1-carboxylate + NAD+ (R08108, EC 1.14.12.10). Catalysed by benzoate/toluate 1,2-dioxygenase subunit alpha: cbdA; benzoate/toluate 1,2-dioxygenase subunit beta: cbdB; benzoate/toluate 1,2-dioxygenase reductase component: benC.
- 3-Fluorobenzoate => 5-Fluorocyclohexadiene-cis,cis-1,2-diol-1-carboxylate. 3-Fluorobenzoate + NADH + H+ + Oxygen <=> 5-Fluorocyclohexadiene-cis,cis-1,2-diol-1-carboxylate + NAD+ (R08109, EC 1.14.12.10). Catalysed by benzoate/toluate 1,2-dioxygenase subunit alpha: cbdA; benzoate/toluate 1,2-dioxygenase subunit beta: cbdB; benzoate/toluate 1,2-dioxygenase reductase component: benC.
- 4-Fluorobenzoate => 4-Fluorocyclohexadiene-cis,cis-1,2-diol-1-carboxylate. 4-Fluorobenzoate + NADH + H+ + Oxygen <=> 4-Fluorocyclohexadiene-cis,cis-1,2-diol-1-carboxylate + NAD+ (R08110, EC 1.14.12.10). Catalysed by benzoate/toluate 1,2-dioxygenase subunit alpha: cbdA; benzoate/toluate 1,2-dioxygenase subunit beta: cbdB; benzoate/toluate 1,2-dioxygenase reductase component: benC.
